assimilatory sulfate reduction III in Roseicyclus elongatus
Subsystem of Roseibacterium-elongatum (paromita98/RECONSTRUCTION-OF-GENOME-SCALE-METABOLIC-MODEL), a genome-scale metabolic model of Roseicyclus elongatus. It holds 5 reactions and 1 gene.

- ATP + Sulfate ⇌ PPi + APS in the cytosol. ATP:sulfate adenylyltransferase (EC 2.7.7.4), encoded by NZ_CP004372_1_1901304_1900264.
- APS + trdrd → H+ + AMP + Sulfite + trdox in the cytosol. AMP,sulfite:thioredoxin-disulfide oxidoreductase(adenosine-5'-phosphosulfate-forming) (EC 1.8.4.10), no gene assigned.
- 3 H+ + 3 NADPH + Sulfite → 3 H2O + 3 NADP + H2S in the cytosol. hydrogen-sulfide:NADP+ oxidoreductase (EC 1.8.1.2), no gene assigned.
- 3 H2O + 4 NADP + Selenide ⇌ 2 H+ + 4 NADPH + Selenite in the cytosol. Hydrogen selenide:NADP+ oxidoreductase (EC 1.8.1.2), no gene assigned.
- ATP + Selenate → PPi + H+ + Adenylylselenate in the cytosol. ATP:selenate adenylyltransferase (EC 2.7.7.4), encoded by NZ_CP004372_1_1901304_1900264.